One subsystem of Model Exported from COBRA Toolbox (emilpaulitz/PCM), a genome-scale metabolic model of Arabidopsis thaliana: 20 reactions and 85 genes.

reaction | equation | compartment | EC | gene rule | PMID
(S)-Malate:NADP+ oxidoreductase(oxaloacetate-decarboxylating) | NADP+ + Malate -> NADPH + CO2, carbon dioxide + Pyruvate | chloroplast | 1.1.1.40 | NADP-ME4 or lcl_NC_003070.9_prot_NP_178093.1_12370 | -
pyruvate:pyruvate acetaldehydetransferase (decarboxylating); | 2 Pyruvate + H+, proton -> CO2, carbon dioxide + 2-Acetolactate | chloroplast | 2.2.1.6 | CSR1 or lcl_NC_003074.8_prot_NP_190425.1_6672 | -
ATP:pyruvate,phosphate phosphotransferase | Adenosine 5-triphosphate + Orthophosphate + Pyruvate -> Diphosphate, Pyrophosphate + Adenosine 5-monophosphate + Phosphoenolpyruvate + H+, proton | chloroplast | 2.7.9.1 | lcl_NC_003075.7_prot_NP_001031647.1_2537 or lcl_NC_003075.7_prot_NP_001078395.1_2533 or lcl_NC_003075.7_prot_NP_001078396.1_2531 or lcl_NC_003075.7_prot_NP_001118987.1_2532 or lcl_NC_003075.7_prot_NP_001328869.1_2536 or lcl_NC_003075.7_prot_NP_193288.2_2535 or lcl_NC_003075.7_prot_NP_849391.2_2534 | -
acetyl adenylate:CoA acetyltransferase | CoA + Acetyl adenylate <-> Adenosine 5-monophosphate + [FA0705] CoA 2:0 [Acetyl coenzyme A] + 2 H+, proton | chloroplast | 6.2.1.1 | OPCL1 or lcl_NC_003076.8_prot_NP_001031974.2_5229 or lcl_NC_003076.8_prot_NP_001331094.1_5231 or lcl_NC_003076.8_prot_NP_001331095.1_5230 or lcl_NC_003076.8_prot_NP_001331096.1_5234 or lcl_NC_003076.8_prot_NP_001331097.1_5232 or lcl_NC_003076.8_prot_NP_198504.1_5233 | -
acetyl-CoA:3-methyl-2-oxobutanoate C-acetyltransferase (thioester-hydrolysing, carboxymethyl-forming); | H2O, water + [FA0705] CoA 2:0 [Acetyl coenzyme A] + 3-Methyl-2-oxobutanoate -> CoA + H+, proton + alpha-Isopropylmalate | chloroplast | 2.3.3.13 | MAML-4 or IMS1 or MAM1 or IMS2 or lcl_NC_003070.9_prot_NP_001322762.1_11348 or lcl_NC_003070.9_prot_NP_001322763.1_11347 or lcl_NC_003070.9_prot_NP_173285.2_3524 or lcl_NC_003070.9_prot_NP_177544.1_11346 or lcl_NC_003076.8_prot_NP_001330047.1_3904 or lcl_NC_003076.8_prot_NP_001330048.1_3906 or lcl_NC_003076.8_prot_NP_197692.1_3905 or lcl_NC_003076.8_prot_NP_197693.1_3907 | -
oxaloacetate carboxy-lyase (pyruvate-forming) | Oxaloacetate + H+, proton -> CO2, carbon dioxide + Pyruvate | chloroplast | 1.1.1.40, 4.1.1.112 | NADP-ME4 or lcl_NC_003070.9_prot_NP_178093.1_12370 | -
ATP:pyruvate,water phosphotransferase | H2O, water + Adenosine 5-triphosphate + Pyruvate -> Orthophosphate + Adenosine 5-monophosphate + Phosphoenolpyruvate + 2 H+, proton | chloroplast | 2.7.9.2 | GRMZM2G412611_T01.CDS | -
NTP:pyruvate O2-phosphotransferase | Phosphoenolpyruvate + 2 H+, proton + NDP -> Pyruvate + Nucleoside triphosphate | chloroplast | 2.7.1.40 | (lcl_NC_003070.9_prot_NP_564402.1_5868 and lcl_NC_003074.8_prot_NP_566720.1_4280) or (lcl_NC_003074.8_prot_NP_566720.1_4280 and lcl_NC_003076.8_prot_NP_200104.1_8164) | -
pyruvate:carbon-dioxide ligase (ADP-forming) | Adenosine 5-triphosphate + Pyruvate + Bicarbonate -> Adenosine 5-diphosphate + Orthophosphate + Oxaloacetate + H+, proton | chloroplast | 6.4.1.1 | Potri.010G183200 or Potri.008G074100 | -
(S)-malate:NADP+ oxidoreductase | NADP+ + Malate <-> NADPH + Oxaloacetate + H+, proton | chloroplast | 1.1.1.82 | AT5G58330 or lcl_NC_003076.8_prot_NP_568875.2_9173 or lcl_NC_003076.8_prot_NP_851214.1_9174 or lcl_NC_003076.8_prot_NP_974958.1_9175 | -
ATP:acetate adenylyltransferase | Adenosine 5-triphosphate + Acetate + 2 H+, proton <-> Diphosphate, Pyrophosphate + Acetyl adenylate | chloroplast | 6.2.1.1 | OPCL1 or lcl_NC_003076.8_prot_NP_001031974.2_5229 or lcl_NC_003076.8_prot_NP_001331094.1_5231 or lcl_NC_003076.8_prot_NP_001331095.1_5230 or lcl_NC_003076.8_prot_NP_001331096.1_5234 or lcl_NC_003076.8_prot_NP_001331097.1_5232 or lcl_NC_003076.8_prot_NP_198504.1_5233 | -
enzyme N6-(dihydrolipoyl)lysine:NAD+ oxidoreductase | NAD+ + Enzyme N6-(dihydrolipoyl)lysine <-> NADH + H+, proton + Enzyme N6-(lipoyl)lysine | chloroplast | 1.8.1.4 | (lcl_NC_003070.9_prot_NP_001318983.1_2291 or lcl_NC_003070.9_prot_NP_172650.1_2292 or lcl_NC_003070.9_prot_NP_849646.1_2293) and (lcl_NC_003070.9_prot_NP_001322047.1_6858 or lcl_NC_003070.9_prot_NP_001322048.1_6859 or lcl_NC_003070.9_prot_NP_001322049.1_6857 or lcl_NC_003070.9_prot_NP_175237.1_6860 or lcl_NC_003070.9_prot_NP_849782.1_6861 or lcl_NC_003074.8_prot_NP_566570.3_3216 or lcl_NC_003074.8_prot_NP_851005.1_3215) and (lcl_NC_003070.9_prot_NP_174525.1_5871 or lcl_NC_003071.7_prot_NP_181080.1_5080) and (lcl_NC_003071.7_prot_NP_180178.1_3303 or lcl_NC_003075.7_prot_NP_001119106.1_6079 or lcl_NC_003075.7_prot_NP_195027.1_6078) | -
(R)-S-Lactoylglutathione hydrolase | H2O, water + (R)-S-Lactoylglutathione <-> Glutathione + 2 H+, proton + (R)-Lactate | chloroplast | 3.1.2.6 | GLX2-4 or GLX2-5 or lcl_NC_003070.9_prot_NP_563760.1_1074 or lcl_NC_003070.9_prot_NP_849599.1_1073 or lcl_NC_003071.7_prot_NP_001324089.1_4304 or lcl_NC_003071.7_prot_NP_180693.1_4302 or lcl_NC_003071.7_prot_NP_850166.1_4303 | -
(R)-S-Lactoylglutathione methylglyoxal-lyase (isomerizing) | (R)-S-Lactoylglutathione <-> Glutathione + H+, proton + Methylglyoxal | chloroplast | 4.4.1.5 | AT1G08110 or AT1G67280 or lcl_NC_003070.9_prot_NP_001077783.1_10123 or lcl_NC_003070.9_prot_NP_176896.1_10122 | -
acetyl-CoA:acetyl-CoA C-acetyltransferase | 2 [FA0705] CoA 2:0 [Acetyl coenzyme A] + 4 H+, proton <-> CoA + Acetoacetyl-CoA | chloroplast | 2.3.1.16, 2.3.1.9 | lcl_NC_003076.8_prot_NP_568694.2_7301 or lcl_NC_003076.8_prot_NP_851154.1_7302 | -
(S)-lactate:NAD+ oxidoreductase | NAD+ + (S)-Lactate <-> NADH + Pyruvate + 2 H+, proton | chloroplast | 1.1.1.27 | Potri.003G111200 or Potri.001G122400 | -
2-(alpha-Hydroxyethyl)thiamine diphosphate:lipoamide | 2-(alpha-Hydroxyethyl)thiamine diphosphate + Enzyme N6-(lipoyl)lysine <-> ThPP, Thiamine pyrophosphate + (R)-N6-(S8-acetyldihydrolipoyl)-L-lysine residue | chloroplast | 1.2.4.1 | PDH-E1 ALPHA or PDH-E1 BETA or AT2G34590 or lcl_NC_003070.9_prot_NP_171617.1_27 or lcl_NC_003070.9_prot_NP_174304.1_5446 or lcl_NC_003071.7_prot_NP_181006.1_4947 | -
succinate:quinone oxidoreductase | Quinone + Succinate -> 2 H+, proton + Fumarate + Hydroquinone | chloroplast | 1.3.5.1 | lcl_NC_003076.8_prot_NP_001332094.1_5863 or lcl_NC_003076.8_prot_NP_198881.1_5862 | -
acetaldehyde:NAD+ oxidoreductase | H2O, water + NAD+ + Acetaldehyde -> NADH + Acetate + 2 H+, proton | chloroplast | 1.2.1.3, 1.2.1.5 | lcl_NC_003075.7_prot_NP_001329319.1_6329 or lcl_NC_003075.7_prot_NP_001329320.1_6328 or lcl_NC_003075.7_prot_NP_567962.1_6326 or lcl_NC_003075.7_prot_NP_974679.1_6327 | -
(R)-lactaldehyde:NAD+ oxidoreductase | NAD+ + (R)-Lactaldehyde -> NADH + H+, proton + Methylglyoxal | chloroplast | 1.1.1.78, 1.1.1.79 | GLYR2 or lcl_NC_003070.9_prot_NP_001321828.1_3390 or lcl_NC_003070.9_prot_NP_564030.2_3389 | -

Genes: CSR1, lcl_NC_003074.8_prot_NP_190425.1_6672, lcl_NC_003075.7_prot_NP_001031647.1_2537, lcl_NC_003075.7_prot_NP_001078395.1_2533, lcl_NC_003075.7_prot_NP_001078396.1_2531, lcl_NC_003075.7_prot_NP_001118987.1_2532, lcl_NC_003075.7_prot_NP_001328869.1_2536, lcl_NC_003075.7_prot_NP_193288.2_2535, lcl_NC_003075.7_prot_NP_849391.2_2534, NADP-ME4, lcl_NC_003070.9_prot_NP_178093.1_12370, OPCL1, lcl_NC_003076.8_prot_NP_001031974.2_5229, lcl_NC_003076.8_prot_NP_001331094.1_5231, lcl_NC_003076.8_prot_NP_001331095.1_5230, lcl_NC_003076.8_prot_NP_001331096.1_5234, lcl_NC_003076.8_prot_NP_001331097.1_5232, lcl_NC_003076.8_prot_NP_198504.1_5233, AT5G58330, lcl_NC_003076.8_prot_NP_568875.2_9173, lcl_NC_003076.8_prot_NP_851214.1_9174, lcl_NC_003076.8_prot_NP_974958.1_9175, MAML-4, IMS1, MAM1, IMS2, lcl_NC_003070.9_prot_NP_001322762.1_11348, lcl_NC_003070.9_prot_NP_001322763.1_11347, lcl_NC_003070.9_prot_NP_173285.2_3524, lcl_NC_003070.9_prot_NP_177544.1_11346, lcl_NC_003076.8_prot_NP_001330047.1_3904, lcl_NC_003076.8_prot_NP_001330048.1_3906, lcl_NC_003076.8_prot_NP_197692.1_3905, lcl_NC_003076.8_prot_NP_197693.1_3907, lcl_NC_003070.9_prot_NP_564402.1_5868, lcl_NC_003074.8_prot_NP_566720.1_4280, lcl_NC_003076.8_prot_NP_200104.1_8164, PDH-E1 ALPHA, PDH-E1 BETA, AT2G34590, lcl_NC_003070.9_prot_NP_171617.1_27, lcl_NC_003070.9_prot_NP_174304.1_5446, lcl_NC_003071.7_prot_NP_181006.1_4947, lcl_NC_003070.9_prot_NP_001318983.1_2291, lcl_NC_003070.9_prot_NP_172650.1_2292, lcl_NC_003070.9_prot_NP_849646.1_2293, lcl_NC_003070.9_prot_NP_001322047.1_6858, lcl_NC_003070.9_prot_NP_001322048.1_6859, lcl_NC_003070.9_prot_NP_001322049.1_6857, lcl_NC_003070.9_prot_NP_175237.1_6860, lcl_NC_003070.9_prot_NP_849782.1_6861, lcl_NC_003074.8_prot_NP_566570.3_3216, lcl_NC_003074.8_prot_NP_851005.1_3215, lcl_NC_003070.9_prot_NP_174525.1_5871, lcl_NC_003071.7_prot_NP_181080.1_5080, lcl_NC_003071.7_prot_NP_180178.1_3303, lcl_NC_003075.7_prot_NP_001119106.1_6079, lcl_NC_003075.7_prot_NP_195027.1_6078, lcl_NC_003076.8_prot_NP_001332094.1_5863, lcl_NC_003076.8_prot_NP_198881.1_5862, lcl_NC_003075.7_prot_NP_001329319.1_6329, lcl_NC_003075.7_prot_NP_001329320.1_6328, lcl_NC_003075.7_prot_NP_567962.1_6326, lcl_NC_003075.7_prot_NP_974679.1_6327, GLX2-4, GLX2-5, lcl_NC_003070.9_prot_NP_563760.1_1074, lcl_NC_003070.9_prot_NP_849599.1_1073, lcl_NC_003071.7_prot_NP_001324089.1_4304, lcl_NC_003071.7_prot_NP_180693.1_4302, lcl_NC_003071.7_prot_NP_850166.1_4303, AT1G08110, AT1G67280, lcl_NC_003070.9_prot_NP_001077783.1_10123, lcl_NC_003070.9_prot_NP_176896.1_10122, GLYR2, lcl_NC_003070.9_prot_NP_001321828.1_3390, lcl_NC_003070.9_prot_NP_564030.2_3389, lcl_NC_003076.8_prot_NP_568694.2_7301, lcl_NC_003076.8_prot_NP_851154.1_7302, GRMZM2G412611_T01.CDS, Potri.010G183200, Potri.008G074100, Potri.003G111200, Potri.001G122400

Subsystem: Pyruvate metabolism